Riboflavin metabolism in an organism or community that the file does not name
Subsystem of SRR9205572.asm1 (Gibbons-Lab/2021_microbiome_course_data), a genome-scale metabolic model of an organism or community that the file does not name. It holds 3 reactions and 4 genes.
The model file names no subsystems; reactions are grouped by the subsystem or pathway that their identifiers have in BiGG, VMH, KEGG or MetaCyc, so a group may be only a fragment of its pathway.

1. Acid phosphatase (FMN) (ACP1_FMN), EC 3.1.3.102, 3.1.3.2
   FMN C17H19N4O9P + H2O → Phosphate + Riboflavin C17H20N4O6  (cytosol)
   Genes: k141_123_17 or k141_39_78

2. GTP cyclohydrolase II (GTPCII)
   GTP + 3 H2O → 2 5 Diamino 6 hydroxy 4 5 phosphoribosylamino pyrimidine + Formate + 2 H+ + Diphosphate  (cytosol)
   Genes: k141_71_31

3. Diaminohydroxyphosphoribosylaminopyrimidine deaminase (DHPPDA)
   2 5 Diamino 6 hydroxy 4 5 phosphoribosylamino pyrimidine + H2O + H+ → 5-Amino-6-(5'-phosphoribosylamino)uracil + Ammonium  (cytosol)
   Genes: k141_66_109

Genes: k141_123_17, k141_39_78, k141_66_109, k141_71_31